# 2-Oxocarboxylic acid metabolism - Pseudomonas sp. StFLB209
KEGG pathway pses01210
Organism: Pseudomonas sp. StFLB209 (Prokaryotes > Bacteria > other Gammaproteobacteria > Pseudomonas)
The steps and any description are KEGG's general ones. This genome's genes are matched to them by orthology.
Class: Pathway map

2-Oxocarboxylic acids, also called 2-oxo acids and alpha-keto acids, are the most elementary set of metabolites that includes pyruvate (2-oxopropanoate), 2-oxobutanoate, oxaloacetate (2-oxosuccinate) and 2-oxoglutarate. This diagram illustrates the architecture of chain extension and modification reaction modules for 2-oxocarboxylic acids. The chain extension module RM001 is a tricarboxylic pathway where acetyl-CoA derived carbon is used to extend the chain length by one. The chain modification modules RM002 (including RM032) and RM033, together with a reductive amination step (RC00006 or RC00036), generate basic and branched-chain amino acids, respectively. The modification module RM030 is used in the biosynthesis of glucosinolates, a class of plant secondary metabolites, for conversion to oxime followed by addition of thio-glucose moiety. Furthermore, the chain extension from 2-oxoadipate to 2-oxosuberate is followed by coenzyme B biosynthesis in methonogenic archaea.

Valine/isoleucine biosynthesis, pyruvate => valine / 2-oxobutanoate => isoleucine (module M00019, complete in this genome):
1. Pyruvate => (S)-2-Acetolactate. (S)-2-Acetolactate + CO2 <=> 2 Pyruvate (R00226, EC 2.2.1.6). Catalysed by acetolactate synthase I/II/III large subunit: PSCI_0446, PSCI_0905, PSCI_0961; acetolactate synthase I/III small subunit: ilvH (PSCI_0960).
2. (S)-2-Acetolactate <=> 3-Hydroxy-3-methyl-2-oxobutanoic acid (R05071, EC 1.1.1.86). Catalysed by ketol-acid reductoisomerase: PSCI_0959.
3. 3-Hydroxy-3-methyl-2-oxobutanoic acid => (R)-2,3-Dihydroxy-3-methylbutanoate. (R)-2,3-Dihydroxy-3-methylbutanoate + NADP+ <=> 3-Hydroxy-3-methyl-2-oxobutanoic acid + NADPH + H+ (R04440, EC 1.1.1.86). Catalysed by ketol-acid reductoisomerase: PSCI_0959.
- Alternative to steps 2-3: (S)-2-Acetolactate => (R)-2,3-Dihydroxy-3-methylbutanoate. (R)-2,3-Dihydroxy-3-methylbutanoate + NADP+ <=> (S)-2-Acetolactate + NADPH + H+ (R04439, EC 1.1.1.86). Catalysed by ketol-acid reductoisomerase: PSCI_0959.
4. (R)-2,3-Dihydroxy-3-methylbutanoate => 3-Methyl-2-oxobutanoic acid. (R)-2,3-Dihydroxy-3-methylbutanoate <=> 3-Methyl-2-oxobutanoic acid + H2O (R04441, EC 4.2.1.9). Catalysed by dihydroxy-acid dehydratase: PSCI_2165.
5. 3-Methyl-2-oxobutanoic acid <=> L-Valine. L-Valine + 2-Oxoglutarate <=> 3-Methyl-2-oxobutanoic acid + L-Glutamate (R01214, EC 2.6.1.42). Catalysed by branched-chain amino acid aminotransferase: PSCI_0641.
6. New starting compound: 2-Oxobutanoate => (S)-2-Aceto-2-hydroxybutanoate. Pyruvate + 2-Oxobutanoate <=> (S)-2-Aceto-2-hydroxybutanoate + CO2 (R08648, EC 2.2.1.6). Catalysed by acetolactate synthase I/II/III large subunit: PSCI_0446, PSCI_0905, PSCI_0961; acetolactate synthase I/III small subunit: ilvH.
7. (S)-2-Aceto-2-hydroxybutanoate <=> (R)-3-Hydroxy-3-methyl-2-oxopentanoate (R05069, EC 1.1.1.86). Catalysed by ketol-acid reductoisomerase: PSCI_0959.
8. (R)-3-Hydroxy-3-methyl-2-oxopentanoate => (R)-2,3-Dihydroxy-3-methylpentanoate. (R)-2,3-Dihydroxy-3-methylpentanoate + NADP+ <=> (R)-3-Hydroxy-3-methyl-2-oxopentanoate + NADPH + H+ (R05068, EC 1.1.1.86). Catalysed by ketol-acid reductoisomerase: PSCI_0959.
9. (R)-2,3-Dihydroxy-3-methylpentanoate => (S)-3-Methyl-2-oxopentanoic acid. (R)-2,3-Dihydroxy-3-methylpentanoate <=> (S)-3-Methyl-2-oxopentanoic acid + H2O (R05070, EC 4.2.1.9). Catalysed by dihydroxy-acid dehydratase: PSCI_2165.
10. (S)-3-Methyl-2-oxopentanoic acid <=> L-Isoleucine. L-Isoleucine + 2-Oxoglutarate <=> (S)-3-Methyl-2-oxopentanoic acid + L-Glutamate (R02199, EC 2.6.1.42). Catalysed by branched-chain amino acid aminotransferase: PSCI_0641.

Citrate cycle, first carbon oxidation, oxaloacetate => 2-oxoglutarate (module M00010, complete in this genome):
1. Oxaloacetate + Acetyl-CoA => Citrate. Citrate + CoA <=> Acetyl-CoA + H2O + Oxaloacetate (R00351, EC 2.3.3.1, 2.3.3.5). Catalysed by citrate synthase: gltA (PSCI_3832); 2-methylcitrate synthase: PSCI_4834.
2. Citrate => Isocitrate. Citrate <=> cis-Aconitate + H2O (R01325, EC 4.2.1.3). Catalysed by aconitate hydratase: acnA (PSCI_3669); aconitate hydratase 2 / 2-methylisocitrate dehydratase: PSCI_5519. Then: Isocitrate <=> cis-Aconitate + H2O (R01900, EC 4.2.1.3). Catalysed by aconitate hydratase: acnA; aconitate hydratase 2 / 2-methylisocitrate dehydratase: PSCI_5519. Alternatively: Citrate <=> Isocitrate (R01324, EC 4.2.1.3). Catalysed by aconitate hydratase: acnA; aconitate hydratase 2 / 2-methylisocitrate dehydratase: PSCI_5519.
3. Isocitrate => 2-Oxoglutarate. Isocitrate + NADP+ <=> Oxalosuccinate + NADPH + H+ (R01899, EC 1.1.1.42). Catalysed by isocitrate dehydrogenase: icd (PSCI_5413), icd (PSCI_5414). Then: Oxalosuccinate <=> 2-Oxoglutarate + CO2 (R00268, EC 1.1.1.42). Catalysed by isocitrate dehydrogenase: icd. Alternatively: Isocitrate + NADP+ <=> 2-Oxoglutarate + CO2 + NADPH + H+ (R00267, EC 1.1.1.42). Catalysed by isocitrate dehydrogenase: icd.

Ornithine biosynthesis, glutamate => ornithine (module M00028, complete in this genome):
1. L-Glutamate => N-Acetyl-L-glutamate. Acetyl-CoA + L-Glutamate <=> CoA + N-Acetyl-L-glutamate (R00259, EC 2.3.1.1). Catalysed by glutamate N-acetyltransferase / amino-acid N-acetyltransferase: argJ (PSCI_2880); amino-acid N-acetyltransferase: PSCI_1427.
2. N-Acetyl-L-glutamate => N-Acetyl-L-glutamate 5-phosphate. ATP + N-Acetyl-L-glutamate <=> ADP + N-Acetyl-L-glutamate 5-phosphate (R02649, EC 2.7.2.8). Catalysed by acetylglutamate kinase: PSCI_1586.
3. N-Acetyl-L-glutamate 5-phosphate => N-Acetyl-L-glutamate 5-semialdehyde. N-Acetyl-L-glutamate 5-semialdehyde + Orthophosphate + NADP+ <=> N-Acetyl-L-glutamate 5-phosphate + NADPH + H+ (R03443, EC 1.2.1.38). Catalysed by N-acetyl-gamma-glutamyl-phosphate reductase: argC (PSCI_2612), argC (PSCI_4750).
4. N-Acetyl-L-glutamate 5-semialdehyde => N-Acetylornithine. N-Acetylornithine + 2-Oxoglutarate <=> N-Acetyl-L-glutamate 5-semialdehyde + L-Glutamate (R02283, EC 2.6.1.11). Catalysed by acetylornithine/N-succinyldiaminopimelate aminotransferase: PSCI_4263.
5. N-Acetylornithine => L-Ornithine. N-Acetylornithine + H2O <=> Acetate + L-Ornithine (R00669, EC 3.5.1.16). Catalysed by acetylornithine deacetylase: PSCI_1428. Alternatively: N-Acetylornithine + L-Glutamate <=> L-Ornithine + N-Acetyl-L-glutamate (R02282, EC 2.3.1.35). Catalysed by glutamate N-acetyltransferase / amino-acid N-acetyltransferase: argJ.

Leucine biosynthesis, 2-oxoisovalerate => 2-oxoisocaproate (module M00432, complete in this genome):
1. 3-Methyl-2-oxobutanoic acid + Acetyl-CoA => alpha-Isopropylmalate. alpha-Isopropylmalate + CoA <=> Acetyl-CoA + 3-Methyl-2-oxobutanoic acid + H2O (R01213, EC 2.3.3.13). Catalysed by 2-isopropylmalate synthase: PSCI_0547.
2. alpha-Isopropylmalate => (2R,3S)-3-Isopropylmalate. alpha-Isopropylmalate <=> 2-Isopropylmaleate + H2O (R03968, EC 4.2.1.33). Catalysed by 3-isopropylmalate/(R)-2-methylmalate dehydratase large subunit: PSCI_3810; 3-isopropylmalate/(R)-2-methylmalate dehydratase small subunit: leuD (PSCI_3811). Then: (2R,3S)-3-Isopropylmalate <=> 2-Isopropylmaleate + H2O (R04001, EC 4.2.1.33). Catalysed by 3-isopropylmalate/(R)-2-methylmalate dehydratase large subunit: PSCI_3810; 3-isopropylmalate/(R)-2-methylmalate dehydratase small subunit: leuD.
3. (2R,3S)-3-Isopropylmalate => 4-Methyl-2-oxopentanoate. (2R,3S)-3-Isopropylmalate + NAD+ <=> (2S)-2-Isopropyl-3-oxosuccinate + NADH + H+ (R04426, EC 1.1.1.85). Catalysed by 3-isopropylmalate dehydrogenase: PSCI_3813. Then: 4-Methyl-2-oxopentanoate + CO2 <=> (2S)-2-Isopropyl-3-oxosuccinate (R01652). Non-enzymatic.

Ectoine biosynthesis, aspartate => ectoine (module M00033, partly present):
1. L-Aspartate => 4-Phospho-L-aspartate. ATP + L-Aspartate <=> ADP + 4-Phospho-L-aspartate (R00480, EC 2.7.2.4). Catalysed by aspartate kinase: PSCI_0156.
2. 4-Phospho-L-aspartate => L-Aspartate 4-semialdehyde. L-Aspartate 4-semialdehyde + Orthophosphate + NADP+ <=> 4-Phospho-L-aspartate + NADPH + H+ (R02291, EC 1.2.1.11). Catalysed by aspartate-semialdehyde dehydrogenase: PSCI_3814.
3. L-Aspartate 4-semialdehyde => L-2,4-Diaminobutanoate. L-Glutamate + L-Aspartate 4-semialdehyde <=> 2-Oxoglutarate + L-2,4-Diaminobutanoate (R06977, EC 2.6.1.76). Catalysed by diaminobutyrate-2-oxoglutarate transaminase: PSCI_2662.
4. L-2,4-Diaminobutanoate => N(gamma)-Acetyldiaminobutyrate. Reaction R06978. No gene is listed for this step.
5. N(gamma)-Acetyldiaminobutyrate => Ectoine. Reaction R06979. No gene is listed for this step.

Isoleucine biosynthesis, pyruvate => 2-oxobutanoate (module M00535, partly present):
1. Pyruvate => (R)-2-Methylmalate. Reaction R07399. No gene is listed for this step.
2. (R)-2-Methylmalate => 2-Methylmaleate. (R)-2-Methylmalate <=> 2-Methylmaleate + H2O (R03896, EC 4.2.1.35). Catalysed by 3-isopropylmalate/(R)-2-methylmalate dehydratase large subunit: PSCI_3810; 3-isopropylmalate/(R)-2-methylmalate dehydratase small subunit: leuD.
3. 2-Methylmaleate => D-erythro-3-Methylmalate. 2-Methylmaleate + H2O <=> D-erythro-3-Methylmalate (R03898, EC 4.2.1.35). Catalysed by 3-isopropylmalate/(R)-2-methylmalate dehydratase large subunit: PSCI_3810; 3-isopropylmalate/(R)-2-methylmalate dehydratase small subunit: leuD.
4. D-erythro-3-Methylmalate => 2-Oxobutanoate. 2-Oxobutanoate + CO2 + NADH + H+ <=> D-erythro-3-Methylmalate + NAD+ (R00994, EC 1.1.1.85). Catalysed by 3-isopropylmalate dehydrogenase: PSCI_3813.

Further reactions:
- 2-Oxoglutarate <=> L-Glutamate. L-Alanine + 2-Oxoglutarate <=> Pyruvate + L-Glutamate (R00258, EC 2.6.1.2). Catalysed by alanine-synthesizing transaminase: PSCI_0318.
- Links 2-Oxoglutarate + L-Phenylalanine and L-Glutamate + Phenylpyruvate. L-Phenylalanine + 2-Oxoglutarate <=> Phenylpyruvate + L-Glutamate (R00694, EC 2.6.1.1). Catalysed by aspartate aminotransferase: PSCI_0119, PSCI_4456, aata3 (PSCI_4985).
- Links 2-Oxoglutarate + L-Tyrosine and L-Glutamate + 3-(4-Hydroxyphenyl)pyruvate. L-Tyrosine + 2-Oxoglutarate <=> 3-(4-Hydroxyphenyl)pyruvate + L-Glutamate (R00734, EC 2.6.1.1). Catalysed by aspartate aminotransferase: PSCI_0119, PSCI_4456, aata3.
- 2-Oxoglutarate => Succinyl-CoA. 2-Oxoglutarate + CoA + NAD+ <=> Succinyl-CoA + CO2 + NADH + H+ (R08549, EC 1.2.1.105). Catalysed by 2-oxoglutarate dehydrogenase E1 component: sucA (PSCI_3837); dihydrolipoyl dehydrogenase: PSCI_3839; 2-oxoglutarate dehydrogenase E2 component (dihydrolipoamide succinyltransferase): PSCI_3838.
- 2-Oxoadipate => Glutaryl-CoA. 2-Oxoadipate + CoA + NAD+ <=> Glutaryl-CoA + CO2 + NADH + H+ (R01933, EC 1.2.1.-). Catalysed by dihydrolipoyl dehydrogenase: PSCI_3839; 2-oxoglutarate dehydrogenase E2 component (dihydrolipoamide succinyltransferase): PSCI_3838.
- 2-Oxoadipate <=> L-2-Aminoadipate. L-2-Aminoadipate + 2-Oxoglutarate <=> 2-Oxoadipate + L-Glutamate (R01939, EC 2.6.1.39). Catalysed by 2-aminoadipate transaminase: PSCI_3685.
- Pyruvate => Acetyl-CoA. Pyruvate + CoA + NAD+ <=> Acetyl-CoA + CO2 + NADH + H+ (R00209, EC 1.2.1.104). Catalysed by pyruvate dehydrogenase E1 component: aceE (PSCI_2307); dihydrolipoyl dehydrogenase: PSCI_3839; pyruvate dehydrogenase E2 component (dihydrolipoyllysine-residue acetyltransferase): aceF (PSCI_2306).
- 3-Methyl-2-oxobutanoic acid => 2-Methylpropanoyl-CoA. 3-Methyl-2-oxobutanoic acid + CoA + NAD+ <=> 2-Methylpropanoyl-CoA + CO2 + NADH + H+ (R01210, EC 1.2.1.25). Catalysed by 2-oxoisovalerate dehydrogenase E1 component subunit alpha: pdhA (PSCI_0758); 2-oxoisovalerate dehydrogenase E1 component subunit beta: PSCI_0757; dihydrolipoyl dehydrogenase: PSCI_3839; 2-oxoisovalerate dehydrogenase E2 component (dihydrolipoyl transacylase): PSCI_0756.
- 2-Oxobutanoate <=> (S)-2-Aminobutanoate. (S)-2-Aminobutanoate + 2-Oxoglutarate <=> 2-Oxobutanoate + L-Glutamate (R10991, EC 2.6.1.42). Catalysed by branched-chain amino acid aminotransferase: PSCI_0641.
- (S)-3-Methyl-2-oxopentanoic acid => (S)-2-Methylbutanoyl-CoA. (S)-3-Methyl-2-oxopentanoic acid + CoA + NAD+ <=> (S)-2-Methylbutanoyl-CoA + CO2 + NADH + H+ (R03171, EC 1.2.1.25). Catalysed by 2-oxoisovalerate dehydrogenase E1 component subunit alpha: pdhA; 2-oxoisovalerate dehydrogenase E1 component subunit beta: PSCI_0757; dihydrolipoyl dehydrogenase: PSCI_3839; 2-oxoisovalerate dehydrogenase E2 component (dihydrolipoyl transacylase): PSCI_0756.
- Oxaloacetate <=> L-Aspartate. L-Aspartate + 2-Oxoglutarate <=> Oxaloacetate + L-Glutamate (R00355, EC 2.6.1.1). Catalysed by aspartate aminotransferase: PSCI_0119, PSCI_4456, aata3.
- alpha-Isopropylmalate => (2R,3S)-3-Isopropylmalate. (2R,3S)-3-Isopropylmalate <=> alpha-Isopropylmalate (R10170, EC 4.2.1.33). Catalysed by 3-isopropylmalate/(R)-2-methylmalate dehydratase large subunit: PSCI_3810; 3-isopropylmalate/(R)-2-methylmalate dehydratase small subunit: leuD.
- (2R,3S)-3-Isopropylmalate => 4-Methyl-2-oxopentanoate. (2R,3S)-3-Isopropylmalate + NAD+ <=> 4-Methyl-2-oxopentanoate + CO2 + NADH + H+ (R10052, EC 1.1.1.85). Catalysed by 3-isopropylmalate dehydrogenase: PSCI_3813.
- 4-Methyl-2-oxopentanoate <=> L-Leucine. L-Leucine + 2-Oxoglutarate <=> 4-Methyl-2-oxopentanoate + L-Glutamate (R01090, EC 2.6.1.42). Catalysed by branched-chain amino acid aminotransferase: PSCI_0641.
- 4-Methyl-2-oxopentanoate => 3-Methylbutanoyl-CoA. 4-Methyl-2-oxopentanoate + CoA + NAD+ <=> 3-Methylbutanoyl-CoA + CO2 + NADH + H+ (R01651, EC 1.2.1.25). Catalysed by 2-oxoisovalerate dehydrogenase E1 component subunit alpha: pdhA; 2-oxoisovalerate dehydrogenase E1 component subunit beta: PSCI_0757; dihydrolipoyl dehydrogenase: PSCI_3839; 2-oxoisovalerate dehydrogenase E2 component (dihydrolipoyl transacylase): PSCI_0756.
- L-Alanine <=> Pyruvate. L-Alanine + Glyoxylate <=> Pyruvate + Glycine (R00369, EC 2.6.1.-). Catalysed by 2-aminoadipate transaminase: PSCI_3685.
- 2-(2'-Methylthio)ethylmalic acid <=> 3-(2'-Methylthio)ethylmalic acid (R08620, EC 4.2.1.170). Catalysed by 3-isopropylmalate/(R)-2-methylmalate dehydratase large subunit: PSCI_3810.
- Links 2-Oxo-5-methylthiopentanoic acid and Homomethionine. 2-Oxo-5-methylthiopentanoic acid + L-Amino acid <=> Homomethionine + 2-Oxo acid (R08622, EC 2.6.1.-). Catalysed by branched-chain amino acid aminotransferase: PSCI_0641.
- 2-(3'-Methylthio)propylmalic acid <=> 3-(3'-Methylthio)propylmalic acid (R08624, EC 4.2.1.170). Catalysed by 3-isopropylmalate/(R)-2-methylmalate dehydratase large subunit: PSCI_3810.
- Links 2-Oxo-6-methylthiohexanoic acid and Dihomomethionine. 2-Oxo-6-methylthiohexanoic acid + L-Amino acid <=> Dihomomethionine + 2-Oxo acid (R08626, EC 2.6.1.-). Catalysed by branched-chain amino acid aminotransferase: PSCI_0641.
- 2-(4'-Methylthio)butylmalic acid <=> 3-(4'-Methylthio)butylmalic acid (R08628, EC 4.2.1.170). Catalysed by 3-isopropylmalate/(R)-2-methylmalate dehydratase large subunit: PSCI_3810.
- 2-(5'-Methylthio)pentylmalic acid <=> 3-(5'-Methylthio)pentylmalic acid (R08634, EC 4.2.1.170). Catalysed by 3-isopropylmalate/(R)-2-methylmalate dehydratase large subunit: PSCI_3810.
- 2-(6'-Methylthio)hexylmalic acid <=> 3-(6'-Methylthio)hexylmalic acid (R08641, EC 4.2.1.170). Catalysed by 3-isopropylmalate/(R)-2-methylmalate dehydratase large subunit: PSCI_3810.
- 2-(7'-Methylthio)heptylmalic acid <=> 3-(7'-Methylthio)heptylmalic acid (R08645, EC 4.2.1.170). Catalysed by 3-isopropylmalate/(R)-2-methylmalate dehydratase large subunit: PSCI_3810.

Modules complete in this genome:
- Valine/isoleucine biosynthesis, pyruvate => valine / 2-oxobutanoate => isoleucine (M00019)
- Ornithine biosynthesis, glutamate => ornithine (M00028)
- Citrate cycle, first carbon oxidation, oxaloacetate => 2-oxoglutarate (M00010)
- Citrate cycle, second carbon oxidation, 2-oxoglutarate => oxaloacetate (M00011)
- Leucine biosynthesis, 2-oxoisovalerate => 2-oxoisocaproate (M00432)
- Pyruvate oxidation, pyruvate => acetyl-CoA (M00307)

Related pathways:
- Citrate cycle (TCA cycle); Arginine biosynthesis; Alanine, aspartate and glutamate metabolism; Glycine, serine and threonine metabolism; Cysteine and methionine metabolism; Valine, leucine and isoleucine biosynthesis; Lysine biosynthesis; Lysine degradation; Pyruvate metabolism; Propanoate metabolism; Methane metabolism
